One subsystem of AGORA2 Campylobacter jejuni subsp jejuni 260 94, a genome-scale metabolic model of Campylobacter jejuni subsp jejuni 260 94, version 2.01: 5 reactions and 4 genes.

reaction | equation | compartment | EC | gene rule | PMID
Propanoate:CoA ligase (AMP-forming) irreversible | ATP + H+ + Propionate => Propinol adenylate + Diphosphate | cytosol | - | CJJ26094_RS02555 or WP_002855506.1 | -
Propinol Adenylate:Coa Ligase (AMP-Forming) Ec:6.2.1.17 Ec:6.2.1.1 | Propinol adenylate + CoA <=> AMP + H+ + Propanoyl-CoA | cytosol | 6.2.1.17 | CJJ26094_RS02555 or WP_002855506.1 | -
ATP:(R)-Glycerate 3-Phosphotransferase Ec:2.7.1.31 | ATP + D-glycerate => 3-Phospho-D-glycerate + ADP + H+ | cytosol | 2.7.1.31 | CJJ26094_RS04025 | -
Isocitrate:NADP+ Oxidoreductase (Decarboxylating) Ec:1.1.1.42 | Isocitrate + NADP+ <=> oxalatosuccinate(3-) + H+ + NADPH | cytosol | 1.1.1.42 | CJJ26094_RS03100 | -
Oxalosuccinate:NADP+ Oxidoreductase (Decarboxylating) Ec:1.1.1.42 | oxalatosuccinate(3-) + H+ => 2-Oxoglutarate + CO2 | cytosol | 1.1.1.42 | CJJ26094_RS03100 | -

Genes: CJJ26094_RS03100, CJJ26094_RS02555, WP_002855506.1, CJJ26094_RS04025

Subsystem: Unassigned